Inorganic polyphosphates metabolism in an organism or community that the file does not name
Subsystem of 262_or_mb1_mdr_rdr_dp_mb2_lib_bz_fix (JorgeAEP/JorgeEspejel_MasterThesis), a genome-scale metabolic model of an organism or community that the file does not name. It holds 3 reactions and 2 genes.
The model file names no subsystems; reactions are grouped by the subsystem or pathway that their identifiers have in BiGG, VMH, KEGG or MetaCyc, so a group may be only a fragment of its pathway.

- H2O + Diphosphate -> 2 Phosphate + H+ in the cytosol. Inorganic diphosphatase, encoded by HEJEAJ_00706.
- 47 GDP + Polyphosphate 50 -> 47 GTP + Inorganic triphosphate in the cytosol. Polyphosphate utilization  GDP dependent, encoded by HEJEAJ_00953.
- 47 ATP + Inorganic triphosphate <-> 47 ADP + Polyphosphate 50 in the cytosol. Polyphosphate kinase  PolyP synthesis, encoded by HEJEAJ_00953.